One subsystem of bin21.fa_assembly.RAST.mdl (vicru93/Community-scale-metabolic-modelling-in-AD), a genome-scale metabolic model of an organism or community that the file does not name: 3 reactions and 8 genes.
The model file names no subsystems; reactions are grouped by the subsystem or pathway that their identifiers have in BiGG, VMH, KEGG or MetaCyc, so a group may be only a fragment of its pathway.

1. UDP-N-acetylmuramate:L-alanine ligase (ADP-forming), EC 6.3.2.8
   ATP + L-Alanine + UDP-MurNAc → ADP + Phosphate + H+ + UDP-N-acetylmuramoyl-L-alanine  (cytosol)
   Genes: bin21.fa_assembly.RAST.CDS.2037 and bin21.fa_assembly.RAST.CDS.2037_mRNA
   Rhea 23375, 23373; KEGG R03193; MetaNetX MNXR141984, MNXR138901

2. UDP-N-acetylmuramoyl-L-alanine:D-glutamate ligase(ADP-forming), EC 6.3.2.9
   ATP + D-Glutamate + UDP-N-acetylmuramoyl-L-alanine → ADP + Phosphate + H+ + UDP-N-acetylmuramoyl-L-alanyl-D-glutamate  (cytosol)
   Genes: bin21.fa_assembly.RAST.CDS.2034 and bin21.fa_assembly.RAST.CDS.901_mRNA and bin21.fa_assembly.RAST.CDS.901 and bin21.fa_assembly.RAST.CDS.2034_mRNA
   Rhea 16430, 16432; KEGG R02783; MetaNetX MNXR138900, MNXR105038

3. glutamate racemase, EC 5.1.1.3
   L-Glutamate ⇌ D-Glutamate  (cytosol)
   Genes: bin21.fa_assembly.RAST.CDS.541_mRNA and bin21.fa_assembly.RAST.CDS.541
   Rhea 12816; KEGG R00260; MetaNetX MNXR100288

Genes: bin21.fa_assembly.RAST.CDS.2037, bin21.fa_assembly.RAST.CDS.2037_mRNA, bin21.fa_assembly.RAST.CDS.2034, bin21.fa_assembly.RAST.CDS.901_mRNA, bin21.fa_assembly.RAST.CDS.901, bin21.fa_assembly.RAST.CDS.2034_mRNA, bin21.fa_assembly.RAST.CDS.541_mRNA, bin21.fa_assembly.RAST.CDS.541

Subsystem: D-Glutamine and D-glutamate metabolism